A KEGG organism pathway
Organism: Corylus avellana (European hazelnut) (Eukaryotes > Plants > Eudicots > Birch family) (part 1 of 12)
Projected from a reference pathway through KEGG orthologs, so not all of it need apply to this organism.

Reaction sequence 1
1. Acetyl-[acyl-carrier protein] + Malonyl-[acyl-carrier protein] <=> Acetoacetyl-[acp]. Acetyl-[acyl-carrier protein] + Malonyl-[acyl-carrier protein] <=> Acetoacetyl-[acp] + CO2 + Acyl-carrier protein (R04355, EC 2.3.1.179). Catalysed by 3-oxoacyl-[acyl-carrier-protein] synthase II: FAB1 (132165435), KASI (132171852), 132174809, 132181132.
2. Acetoacetyl-[acp] <=> (3R)-3-Hydroxybutanoyl-[acyl-carrier protein]. (3R)-3-Hydroxybutanoyl-[acyl-carrier protein] + NADP+ <=> Acetoacetyl-[acp] + NADPH + H+ (R04533, EC 1.1.1.100). Catalysed by 3-oxoacyl-[acyl-carrier protein] reductase: 132173989, 132177824, 132178241, 132192157, 132192158.
3. (3R)-3-Hydroxybutanoyl-[acyl-carrier protein] <=> But-2-enoyl-[acyl-carrier protein]. (3R)-3-Hydroxybutanoyl-[acyl-carrier protein] <=> But-2-enoyl-[acyl-carrier protein] + H2O (R04428, EC 4.2.1.59). Catalysed by 3-hydroxyacyl-[acyl-carrier-protein] dehydratase: 132166182, 132178944.
4. But-2-enoyl-[acyl-carrier protein] <=> Butyryl-[acp]. Butyryl-[acp] + NAD+ <=> But-2-enoyl-[acyl-carrier protein] + NADH + H+ (R04429, EC 1.3.1.9). Catalysed by enoyl-[acyl-carrier protein] reductase I: 132163512, 132192133. Alternatively: Butyryl-[acp] + NADP+ <=> But-2-enoyl-[acyl-carrier protein] + NADPH + H+ (R04430, EC 1.3.1.10, 1.3.1.-). Catalysed by enoyl-[acyl-carrier protein] reductase I: 132163512, 132192133; mitochondrial enoyl-[acyl-carrier protein] reductase / trans-2-enoyl-CoA reductase: 132164313.
5. Butyryl-[acp] + Malonyl-[acyl-carrier protein] <=> 3-Oxohexanoyl-[acp]. Butyryl-[acp] + Malonyl-[acyl-carrier protein] <=> 3-Oxohexanoyl-[acp] + CO2 + Acyl-carrier protein (R04952, EC 2.3.1.179). Catalysed by 3-oxoacyl-[acyl-carrier-protein] synthase II: FAB1, KASI, 132174809, 132181132.
6. 3-Oxohexanoyl-[acp] <=> (3R)-3-Hydroxyhexanoyl-[acyl-carrier protein]. (3R)-3-Hydroxyhexanoyl-[acyl-carrier protein] + NADP+ <=> 3-Oxohexanoyl-[acp] + NADPH + H+ (R04953, EC 1.1.1.100). Catalysed by 3-oxoacyl-[acyl-carrier protein] reductase: 132173989, 132177824, 132178241, 132192157, 132192158.
7. (3R)-3-Hydroxyhexanoyl-[acyl-carrier protein] <=> trans-Hex-2-enoyl-[acp]. (3R)-3-Hydroxyhexanoyl-[acyl-carrier protein] <=> trans-Hex-2-enoyl-[acp] + H2O (R04954, EC 4.2.1.59). Catalysed by 3-hydroxyacyl-[acyl-carrier-protein] dehydratase: 132166182, 132178944.
8. trans-Hex-2-enoyl-[acp] <=> Hexanoyl-[acp]. Hexanoyl-[acp] + NAD+ <=> trans-Hex-2-enoyl-[acp] + NADH + H+ (R04955, EC 1.3.1.9). Catalysed by enoyl-[acyl-carrier protein] reductase I: 132163512, 132192133. Alternatively: Hexanoyl-[acp] + NADP+ <=> trans-Hex-2-enoyl-[acp] + NADPH + H+ (R04956, EC 1.3.1.10, 1.3.1.-). Catalysed by enoyl-[acyl-carrier protein] reductase I: 132163512, 132192133; mitochondrial enoyl-[acyl-carrier protein] reductase / trans-2-enoyl-CoA reductase: 132164313.
9. Hexanoyl-[acp] + Malonyl-[acyl-carrier protein] <=> 3-Oxooctanoyl-[acp]. Hexanoyl-[acp] + Malonyl-[acyl-carrier protein] <=> 3-Oxooctanoyl-[acp] + CO2 + Acyl-carrier protein (R04957, EC 2.3.1.179). Catalysed by 3-oxoacyl-[acyl-carrier-protein] synthase II: FAB1, KASI, 132174809, 132181132.
10. 3-Oxooctanoyl-[acp] <=> (3R)-3-Hydroxyoctanoyl-[acyl-carrier protein]. (3R)-3-Hydroxyoctanoyl-[acyl-carrier protein] + NADP+ <=> 3-Oxooctanoyl-[acp] + NADPH + H+ (R04536, EC 1.1.1.100). Catalysed by 3-oxoacyl-[acyl-carrier protein] reductase: 132173989, 132177824, 132178241, 132192157, 132192158.
11. (3R)-3-Hydroxyoctanoyl-[acyl-carrier protein] <=> trans-Oct-2-enoyl-[acp]. (3R)-3-Hydroxyoctanoyl-[acyl-carrier protein] <=> trans-Oct-2-enoyl-[acp] + H2O (R04537, EC 4.2.1.59). Catalysed by 3-hydroxyacyl-[acyl-carrier-protein] dehydratase: 132166182, 132178944.
12. trans-Oct-2-enoyl-[acp] <=> Octanoyl-[acp]. Octanoyl-[acp] + NAD+ <=> trans-Oct-2-enoyl-[acp] + NADH + H+ (R04958, EC 1.3.1.9). Catalysed by enoyl-[acyl-carrier protein] reductase I: 132163512, 132192133. Alternatively: Octanoyl-[acp] + NADP+ <=> trans-Oct-2-enoyl-[acp] + NADPH + H+ (R04959, EC 1.3.1.10, 1.3.1.-). Catalysed by enoyl-[acyl-carrier protein] reductase I: 132163512, 132192133; mitochondrial enoyl-[acyl-carrier protein] reductase / trans-2-enoyl-CoA reductase: 132164313.
13. Octanoyl-[acp] + Malonyl-[acyl-carrier protein] <=> 3-Oxodecanoyl-[acp]. Octanoyl-[acp] + Malonyl-[acyl-carrier protein] <=> 3-Oxodecanoyl-[acp] + CO2 + Acyl-carrier protein (R04960, EC 2.3.1.179). Catalysed by 3-oxoacyl-[acyl-carrier-protein] synthase II: FAB1, KASI, 132174809, 132181132.
14. 3-Oxodecanoyl-[acp] <=> (3R)-3-Hydroxydecanoyl-[acyl-carrier protein]. (3R)-3-Hydroxydecanoyl-[acyl-carrier protein] + NADP+ <=> 3-Oxodecanoyl-[acp] + NADPH (R04534, EC 1.1.1.100). Catalysed by 3-oxoacyl-[acyl-carrier protein] reductase: 132173989, 132177824, 132178241, 132192157, 132192158.
15. (3R)-3-Hydroxydecanoyl-[acyl-carrier protein] <=> trans-Dec-2-enoyl-[acp]. (3R)-3-Hydroxydecanoyl-[acyl-carrier protein] <=> trans-Dec-2-enoyl-[acp] + H2O (R04535, EC 4.2.1.59). Catalysed by 3-hydroxyacyl-[acyl-carrier-protein] dehydratase: 132166182, 132178944.
16. trans-Dec-2-enoyl-[acp] <=> Decanoyl-[acp]. Decanoyl-[acp] + NAD+ <=> trans-Dec-2-enoyl-[acp] + NADH + H+ (R04961, EC 1.3.1.9). Catalysed by enoyl-[acyl-carrier protein] reductase I: 132163512, 132192133. Alternatively: Decanoyl-[acp] + NADP+ <=> trans-Dec-2-enoyl-[acp] + NADPH + H+ (R04962, EC 1.3.1.10, 1.3.1.-). Catalysed by enoyl-[acyl-carrier protein] reductase I: 132163512, 132192133; mitochondrial enoyl-[acyl-carrier protein] reductase / trans-2-enoyl-CoA reductase: 132164313.
17. Decanoyl-[acp] + Malonyl-[acyl-carrier protein] <=> 3-Oxododecanoyl-[acp]. Decanoyl-[acp] + Malonyl-[acyl-carrier protein] <=> 3-Oxododecanoyl-[acp] + CO2 + Acyl-carrier protein (R04963, EC 2.3.1.179). Catalysed by 3-oxoacyl-[acyl-carrier-protein] synthase II: FAB1, KASI, 132174809, 132181132.
18. 3-Oxododecanoyl-[acp] <=> (3R)-3-Hydroxydodecanoyl-[acyl-carrier protein]. (3R)-3-Hydroxydodecanoyl-[acyl-carrier protein] + NADP+ <=> 3-Oxododecanoyl-[acp] + NADPH + H+ (R04964, EC 1.1.1.100). Catalysed by 3-oxoacyl-[acyl-carrier protein] reductase: 132173989, 132177824, 132178241, 132192157, 132192158.
19. (3R)-3-Hydroxydodecanoyl-[acyl-carrier protein] <=> trans-Dodec-2-enoyl-[acp]. (3R)-3-Hydroxydodecanoyl-[acyl-carrier protein] <=> trans-Dodec-2-enoyl-[acp] + H2O (R04965, EC 4.2.1.59). Catalysed by 3-hydroxyacyl-[acyl-carrier-protein] dehydratase: 132166182, 132178944.
20. trans-Dodec-2-enoyl-[acp] <=> Dodecanoyl-[acyl-carrier protein]. Dodecanoyl-[acyl-carrier protein] + NAD+ <=> trans-Dodec-2-enoyl-[acp] + NADH + H+ (R04724, EC 1.3.1.9). Catalysed by enoyl-[acyl-carrier protein] reductase I: 132163512, 132192133. Alternatively: Dodecanoyl-[acyl-carrier protein] + NADP+ <=> trans-Dodec-2-enoyl-[acp] + NADPH + H+ (R04725, EC 1.3.1.10, 1.3.1.-). Catalysed by enoyl-[acyl-carrier protein] reductase I: 132163512, 132192133; mitochondrial enoyl-[acyl-carrier protein] reductase / trans-2-enoyl-CoA reductase: 132164313.
21. Dodecanoyl-[acyl-carrier protein] + Malonyl-[acyl-carrier protein] <=> 3-Oxotetradecanoyl-[acp]. Dodecanoyl-[acyl-carrier protein] + Malonyl-[acyl-carrier protein] <=> 3-Oxotetradecanoyl-[acp] + CO2 + Acyl-carrier protein (R04726, EC 2.3.1.179). Catalysed by 3-oxoacyl-[acyl-carrier-protein] synthase II: FAB1, KASI, 132174809, 132181132.
22. 3-Oxotetradecanoyl-[acp] <=> (3R)-3-Hydroxytetradecanoyl-[acyl-carrier protein]. (3R)-3-Hydroxytetradecanoyl-[acyl-carrier protein] + NADP+ <=> 3-Oxotetradecanoyl-[acp] + NADPH + H+ (R04566, EC 1.1.1.100). Catalysed by 3-oxoacyl-[acyl-carrier protein] reductase: 132173989, 132177824, 132178241, 132192157, 132192158.
23. (3R)-3-Hydroxytetradecanoyl-[acyl-carrier protein] <=> trans-Tetradec-2-enoyl-[acp]. (3R)-3-Hydroxytetradecanoyl-[acyl-carrier protein] <=> trans-Tetradec-2-enoyl-[acp] + H2O (R04568, EC 4.2.1.59). Catalysed by 3-hydroxyacyl-[acyl-carrier-protein] dehydratase: 132166182, 132178944.
24. trans-Tetradec-2-enoyl-[acp] <=> Tetradecanoyl-[acp]. Tetradecanoyl-[acp] + NAD+ <=> trans-Tetradec-2-enoyl-[acp] + NADH + H+ (R04966, EC 1.3.1.9). Catalysed by enoyl-[acyl-carrier protein] reductase I: 132163512, 132192133. Alternatively: Tetradecanoyl-[acp] + NADP+ <=> trans-Tetradec-2-enoyl-[acp] + NADPH + H+ (R04967, EC 1.3.1.10, 1.3.1.-). Catalysed by enoyl-[acyl-carrier protein] reductase I: 132163512, 132192133; mitochondrial enoyl-[acyl-carrier protein] reductase / trans-2-enoyl-CoA reductase: 132164313.
25. Tetradecanoyl-[acp] + Malonyl-[acyl-carrier protein] <=> 3-Oxohexadecanoyl-[acp]. Tetradecanoyl-[acp] + Malonyl-[acyl-carrier protein] <=> 3-Oxohexadecanoyl-[acp] + CO2 + Acyl-carrier protein (R04968, EC 2.3.1.179). Catalysed by 3-oxoacyl-[acyl-carrier-protein] synthase II: FAB1, KASI, 132174809, 132181132.
26. 3-Oxohexadecanoyl-[acp] <=> (3R)-3-Hydroxypalmitoyl-[acyl-carrier protein]. (3R)-3-Hydroxypalmitoyl-[acyl-carrier protein] + NADP+ <=> 3-Oxohexadecanoyl-[acp] + NADPH + H+ (R04543, EC 1.1.1.100). Catalysed by 3-oxoacyl-[acyl-carrier protein] reductase: 132173989, 132177824, 132178241, 132192157, 132192158.
27. (3R)-3-Hydroxypalmitoyl-[acyl-carrier protein] <=> trans-Hexadec-2-enoyl-[acp]. (3R)-3-Hydroxypalmitoyl-[acyl-carrier protein] <=> trans-Hexadec-2-enoyl-[acp] + H2O (R04544, EC 4.2.1.59). Catalysed by 3-hydroxyacyl-[acyl-carrier-protein] dehydratase: 132166182, 132178944.
28. trans-Hexadec-2-enoyl-[acp] <=> Hexadecanoyl-[acp]. Hexadecanoyl-[acp] + NAD+ <=> trans-Hexadec-2-enoyl-[acp] + NADH + H+ (R04969, EC 1.3.1.9). Catalysed by enoyl-[acyl-carrier protein] reductase I: 132163512, 132192133. Alternatively: Hexadecanoyl-[acp] + NADP+ <=> trans-Hexadec-2-enoyl-[acp] + NADPH + H+ (R04970, EC 1.3.1.10, 1.3.1.-). Catalysed by enoyl-[acyl-carrier protein] reductase I: 132163512, 132192133; mitochondrial enoyl-[acyl-carrier protein] reductase / trans-2-enoyl-CoA reductase: 132164313.

Reaction sequence 2
1. Palmitoyl-CoA <=> trans-Hexadec-2-enoyl-CoA. Palmitoyl-CoA + FAD <=> trans-Hexadec-2-enoyl-CoA + FADH2 (R01279, EC 1.3.3.6, 1.3.8.7). Catalysed by acyl-CoA oxidase: ACX4 (132162168), ACX2 (132166773), ACX1 (132173482), 132180970, 132182824; acyl-CoA dehydrogenase: IBR3 (132186985).
2. trans-Hexadec-2-enoyl-CoA <=> (S)-3-Hydroxyhexadecanoyl-CoA. (S)-3-Hydroxyhexadecanoyl-CoA <=> trans-Hexadec-2-enoyl-CoA + H2O (R04738, EC 4.2.1.17). Catalysed by enoyl-CoA hydratase: 132168498, ECHIA (132171348); enoyl-CoA hydratase/3-hydroxyacyl-CoA dehydrogenase: AIM1 (132165340), 132166952, 132167069, MFP2 (132180078).
3. (S)-3-Hydroxyhexadecanoyl-CoA <=> 3-Oxopalmitoyl-CoA. (S)-3-Hydroxyhexadecanoyl-CoA + NAD+ <=> 3-Oxopalmitoyl-CoA + NADH + H+ (R04737, EC 1.1.1.211, 1.1.1.35). Catalysed by enoyl-CoA hydratase/3-hydroxyacyl-CoA dehydrogenase: AIM1, 132166952, 132167069, MFP2.
4. 3-Oxopalmitoyl-CoA <=> Tetradecanoyl-CoA + Acetyl-CoA. Tetradecanoyl-CoA + Acetyl-CoA <=> CoA + 3-Oxopalmitoyl-CoA (R03991, EC 2.3.1.16). Catalysed by acetyl-CoA acyltransferase 1: 132166472, PKT4 (132178601).
5. Tetradecanoyl-CoA <=> trans-Tetradec-2-enoyl-CoA. Tetradecanoyl-CoA + FAD <=> trans-Tetradec-2-enoyl-CoA + FADH2 (R03990, EC 1.3.3.6, 1.3.8.7). Catalysed by acyl-CoA oxidase: ACX4, ACX2, ACX1, 132180970, 132182824; acyl-CoA dehydrogenase: IBR3.
6. trans-Tetradec-2-enoyl-CoA <=> (S)-3-Hydroxytetradecanoyl-CoA. (S)-3-Hydroxytetradecanoyl-CoA <=> trans-Tetradec-2-enoyl-CoA + H2O (R04740, EC 4.2.1.17). Catalysed by enoyl-CoA hydratase: 132168498, ECHIA; enoyl-CoA hydratase/3-hydroxyacyl-CoA dehydrogenase: AIM1, 132166952, 132167069, MFP2.
7. (S)-3-Hydroxytetradecanoyl-CoA <=> 3-Oxotetradecanoyl-CoA. (S)-3-Hydroxytetradecanoyl-CoA + NAD+ <=> 3-Oxotetradecanoyl-CoA + NADH (R04739, EC 1.1.1.211, 1.1.1.35). Catalysed by enoyl-CoA hydratase/3-hydroxyacyl-CoA dehydrogenase: AIM1, 132166952, 132167069, MFP2.
8. 3-Oxotetradecanoyl-CoA <=> Lauroyl-CoA + Acetyl-CoA. Lauroyl-CoA + Acetyl-CoA <=> CoA + 3-Oxotetradecanoyl-CoA (R03858, EC 2.3.1.16). Catalysed by acetyl-CoA acyltransferase 1: 132166472, PKT4.
9. Lauroyl-CoA <=> 2-trans-Dodecenoyl-CoA. Lauroyl-CoA + FAD <=> 2-trans-Dodecenoyl-CoA + FADH2 (R03857, EC 1.3.3.6, 1.3.8.7). Catalysed by acyl-CoA oxidase: ACX4, ACX2, ACX1, 132180970, 132182824; acyl-CoA dehydrogenase: IBR3.
10. 2-trans-Dodecenoyl-CoA <=> (S)-3-Hydroxydodecanoyl-CoA. (S)-3-Hydroxydodecanoyl-CoA <=> 2-trans-Dodecenoyl-CoA + H2O (R04170, EC 4.2.1.17). Catalysed by enoyl-CoA hydratase: 132168498, ECHIA; enoyl-CoA hydratase/3-hydroxyacyl-CoA dehydrogenase: AIM1, 132166952, 132167069, MFP2.
11. (S)-3-Hydroxydodecanoyl-CoA <=> 3-Oxododecanoyl-CoA. (S)-3-Hydroxydodecanoyl-CoA + NAD+ <=> 3-Oxododecanoyl-CoA + NADH + H+ (R04741, EC 1.1.1.211, 1.1.1.35). Catalysed by enoyl-CoA hydratase/3-hydroxyacyl-CoA dehydrogenase: AIM1, 132166952, 132167069, MFP2.
12. 3-Oxododecanoyl-CoA <=> Decanoyl-CoA + Acetyl-CoA. Decanoyl-CoA + Acetyl-CoA <=> CoA + 3-Oxododecanoyl-CoA (R04742, EC 2.3.1.16). Catalysed by acetyl-CoA acyltransferase 1: 132166472, PKT4.
13. Decanoyl-CoA <=> trans-Dec-2-enoyl-CoA. Decanoyl-CoA + FAD <=> trans-Dec-2-enoyl-CoA + FADH2 (R04754, EC 1.3.3.6, 1.3.8.7). Catalysed by acyl-CoA oxidase: ACX4, ACX2, ACX1, 132180970, 132182824; acyl-CoA dehydrogenase: IBR3.
14. trans-Dec-2-enoyl-CoA <=> (S)-Hydroxydecanoyl-CoA. (S)-Hydroxydecanoyl-CoA <=> trans-Dec-2-enoyl-CoA + H2O (R04744, EC 4.2.1.17). Catalysed by enoyl-CoA hydratase: 132168498, ECHIA; enoyl-CoA hydratase/3-hydroxyacyl-CoA dehydrogenase: AIM1, 132166952, 132167069, MFP2.
15. (S)-Hydroxydecanoyl-CoA <=> 3-Oxodecanoyl-CoA. (S)-Hydroxydecanoyl-CoA + NAD+ <=> 3-Oxodecanoyl-CoA + NADH + H+ (R04743, EC 1.1.1.211, 1.1.1.35). Catalysed by enoyl-CoA hydratase/3-hydroxyacyl-CoA dehydrogenase: AIM1, 132166952, 132167069, MFP2.
16. 3-Oxodecanoyl-CoA <=> Octanoyl-CoA + Acetyl-CoA. Octanoyl-CoA + Acetyl-CoA <=> CoA + 3-Oxodecanoyl-CoA (R03778, EC 2.3.1.16). Catalysed by acetyl-CoA acyltransferase 1: 132166472, PKT4.
17. Octanoyl-CoA <=> trans-Oct-2-enoyl-CoA. Octanoyl-CoA + FAD <=> trans-Oct-2-enoyl-CoA + FADH2 (R03777, EC 1.3.3.6, 1.3.8.7). Catalysed by acyl-CoA oxidase: ACX4, ACX2, ACX1, 132180970, 132182824; acyl-CoA dehydrogenase: IBR3.
18. trans-Oct-2-enoyl-CoA <=> (S)-3-Hydroxyoctanoyl-CoA. (S)-3-Hydroxyoctanoyl-CoA <=> trans-Oct-2-enoyl-CoA + H2O (R04746, EC 4.2.1.17). Catalysed by enoyl-CoA hydratase: 132168498, ECHIA; enoyl-CoA hydratase/3-hydroxyacyl-CoA dehydrogenase: AIM1, 132166952, 132167069, MFP2.
19. (S)-3-Hydroxyoctanoyl-CoA <=> 3-Oxooctanoyl-CoA. (S)-3-Hydroxyoctanoyl-CoA + NAD+ <=> 3-Oxooctanoyl-CoA + NADH + H+ (R04745, EC 1.1.1.211, 1.1.1.35). Catalysed by enoyl-CoA hydratase/3-hydroxyacyl-CoA dehydrogenase: AIM1, 132166952, 132167069, MFP2.
20. 3-Oxooctanoyl-CoA <=> Hexanoyl-CoA + Acetyl-CoA. Hexanoyl-CoA + Acetyl-CoA <=> CoA + 3-Oxooctanoyl-CoA (R04747, EC 2.3.1.16). Catalysed by acetyl-CoA acyltransferase 1: 132166472, PKT4.
21. Hexanoyl-CoA <=> trans-Hex-2-enoyl-CoA. Hexanoyl-CoA + FAD <=> trans-Hex-2-enoyl-CoA + FADH2 (R04751, EC 1.3.3.6, 1.3.8.7). Catalysed by acyl-CoA oxidase: ACX4, ACX2, ACX1, 132180970, 132182824; acyl-CoA dehydrogenase: IBR3.
22. trans-Hex-2-enoyl-CoA <=> (S)-Hydroxyhexanoyl-CoA. (S)-Hydroxyhexanoyl-CoA <=> trans-Hex-2-enoyl-CoA + H2O (R04749, EC 4.2.1.17). Catalysed by enoyl-CoA hydratase: 132168498, ECHIA; enoyl-CoA hydratase/3-hydroxyacyl-CoA dehydrogenase: AIM1, 132166952, 132167069, MFP2.
23. (S)-Hydroxyhexanoyl-CoA <=> 3-Oxohexanoyl-CoA. (S)-Hydroxyhexanoyl-CoA + NAD+ <=> 3-Oxohexanoyl-CoA + NADH + H+ (R04748, EC 1.1.1.211, 1.1.1.35). Catalysed by enoyl-CoA hydratase/3-hydroxyacyl-CoA dehydrogenase: AIM1, 132166952, 132167069, MFP2.
24. 3-Oxohexanoyl-CoA <=> Butanoyl-CoA + Acetyl-CoA. Acetyl-CoA + Butanoyl-CoA <=> CoA + 3-Oxohexanoyl-CoA (R01177, EC 2.3.1.16, 2.3.1.9). Catalysed by acetyl-CoA C-acetyltransferase: AACT1 (132170307), 132180894; acetyl-CoA acyltransferase 1: 132166472, PKT4.
25. Butanoyl-CoA <=> Crotonoyl-CoA. Butanoyl-CoA + FAD <=> FADH2 + Crotonoyl-CoA (R01175, EC 1.3.3.6, 1.3.8.7). Catalysed by acyl-CoA oxidase: ACX4, ACX2, ACX1, 132180970, 132182824; acyl-CoA dehydrogenase: IBR3.
26. Crotonoyl-CoA <=> (S)-3-Hydroxybutanoyl-CoA. (S)-3-Hydroxybutanoyl-CoA <=> Crotonoyl-CoA + H2O (R03026, EC 4.2.1.17). Catalysed by enoyl-CoA hydratase: 132168498, ECHIA; enoyl-CoA hydratase/3-hydroxyacyl-CoA dehydrogenase: AIM1, 132166952, 132167069, MFP2.
27. (S)-3-Hydroxybutanoyl-CoA <=> Acetoacetyl-CoA. (S)-3-Hydroxybutanoyl-CoA + NAD+ <=> Acetoacetyl-CoA + NADH + H+ (R01975, EC 1.1.1.35). Catalysed by enoyl-CoA hydratase/3-hydroxyacyl-CoA dehydrogenase: AIM1, 132166952, 132167069, MFP2.
28. Acetoacetyl-CoA <=> Acetyl-CoA. 2 Acetyl-CoA <=> CoA + Acetoacetyl-CoA (R00238, EC 2.3.1.16, 2.3.1.9). Catalysed by acetyl-CoA C-acetyltransferase: AACT1, 132180894; acetyl-CoA acyltransferase 1: 132166472, PKT4.

Reaction sequence 3 (genes listed for only part of it)
1. (S)-2,3-Epoxysqualene <=> Cycloartenol (R03200, EC 5.4.99.8). Catalysed by cycloartenol synthase: 132183742, 132185459, 132186332.
2. Cycloartenol <=> 24-Methylidenecycloartanol. Cycloartenol + S-Adenosyl-L-methionine <=> 24-Methylidenecycloartanol + S-Adenosyl-L-homocysteine (R07481, EC 2.1.1.41). Catalysed by sterol 24-C-methyltransferase: SMT1 (132167241), 132173586.
3. 24-Methylidenecycloartanol <=> 3beta-Hydroxy-4beta,14alpha-dimethyl-9beta,19-cyclo-5alpha-ergost-24(24(1))-en-4alpha-carboxylate. 24-Methylidenecycloartanol + 6 Ferrocytochrome b5 + 3 Oxygen + 6 H+ <=> 3beta-Hydroxy-4beta,14alpha-dimethyl-9beta,19-cyclo-5alpha-ergost-24(24(1))-en-4alpha-carboxylate + 6 Ferricytochrome b5 + 4 H2O (R12377, EC 1.14.18.10). Catalysed by plant 4,4-dimethylsterol C-4alpha-methyl-monooxygenase: 132175610, 132176364.
4. 3beta-Hydroxy-4beta,14alpha-dimethyl-9beta,19-cyclo-5alpha-ergost-24(24(1))-en-4alpha-carboxylate <=> Cycloeucalenone. 3beta-Hydroxy-4beta,14alpha-dimethyl-9beta,19-cyclo-5alpha-ergost-24(24(1))-en-4alpha-carboxylate + NAD+ <=> Cycloeucalenone + NADH + CO2 + H+ (R12371, EC 1.1.1.418). Catalysed by plant 3beta-hydroxysteroid-4alpha-carboxylate 3-dehydrogenase: 132166931, 132181271.
5. Cycloeucalenone <=> Cycloeucalenol. Reaction R12399. No gene is listed for this step.
6. Cycloeucalenol <=> Obtusifoliol (R03775, EC 5.5.1.9). Catalysed by cycloeucalenol cycloisomerase: CPI1 (132176586).
7. Obtusifoliol <=> 4alpha-Methyl-5alpha-ergosta-8,14,24(28)-trien-3beta-ol. Obtusifoliol + 3 [Reduced NADPH---hemoprotein reductase] + 3 Oxygen <=> 4alpha-Methyl-5alpha-ergosta-8,14,24(28)-trien-3beta-ol + Formate + 3 [Oxidized NADPH---hemoprotein reductase] + 4 H2O (R05731, EC 1.14.14.154). Catalysed by sterol 14alpha-demethylase: CYP51G1 (132177156).
8. 4alpha-Methyl-5alpha-ergosta-8,14,24(28)-trien-3beta-ol <=> 4alpha-Methylfecosterol. 4alpha-Methyl-5alpha-ergosta-8,14,24(28)-trien-3beta-ol + NADPH + H+ <=> 4alpha-Methylfecosterol + NADP+ (R07483, EC 1.3.1.70). Catalysed by Delta14-sterol reductase: FK (132161948).
9. 4alpha-Methylfecosterol <=> 24-Methylenelophenol (R07484, EC 5.3.3.5). Catalysed by cholestenol Delta-isomerase: HYD1 (132179132).
10. 24-Methylenelophenol <=> 24-Ethylidenelophenol. S-Adenosyl-L-methionine + 24-Methylenelophenol <=> S-Adenosyl-L-homocysteine + 24-Ethylidenelophenol (R05776, EC 2.1.1.143). Catalysed by 24-methylenesterol C-methyltransferase: SMT3 (132189339).
11. 24-Ethylidenelophenol <=> 4alpha-Carboxy-stigmasta-7,24(24(1))-dien-3beta-ol. 24-Ethylidenelophenol + 6 Ferrocytochrome b5 + 3 Oxygen + 6 H+ <=> 4alpha-Carboxy-stigmasta-7,24(24(1))-dien-3beta-ol + 6 Ferricytochrome b5 + 4 H2O (R12379, EC 1.14.18.11). Catalysed by plant 4alpha-monomethylsterol monooxygenase: 132164527.
12. 4alpha-Carboxy-stigmasta-7,24(24(1))-dien-3beta-ol <=> Avenastenone. 4alpha-Carboxy-stigmasta-7,24(24(1))-dien-3beta-ol + NAD+ <=> Avenastenone + NADH + CO2 + H+ (R12376, EC 1.1.1.418). Catalysed by plant 3beta-hydroxysteroid-4alpha-carboxylate 3-dehydrogenase: 132166931, 132181271.
13. Avenastenone <=> Delta7-Avenasterol. Reaction R12401. No gene is listed for this step.
14. Delta7-Avenasterol <=> 5-Dehydroavenasterol. Delta7-Avenasterol + 2 Ferrocytochrome b5 + Oxygen + 2 H+ <=> 5-Dehydroavenasterol + 2 Ferricytochrome b5 + 2 H2O (R07486, EC 1.14.19.20). Catalysed by Delta7-sterol 5-desaturase: 132180416.
15. 5-Dehydroavenasterol <=> Isofucosterol (R07487, EC 1.3.1.21). Catalysed by 7-dehydrocholesterol reductase: DWF5 (132187667).
16. Isofucosterol <=> beta-Sitosterol. Isofucosterol + NADPH + H+ <=> beta-Sitosterol + NADP+ (R07488, EC 1.3.1.-). Catalysed by Delta24-sterol reductase: DWF1 (132178959).
17. From the product of step 9: 24-Methylenelophenol <=> 3beta-Hydroxyergosta-7,24(24(1))-dien-4alpha-carboxylate. 24-Methylenelophenol + 6 Ferrocytochrome b5 + 3 Oxygen + 6 H+ <=> 3beta-Hydroxyergosta-7,24(24(1))-dien-4alpha-carboxylate + 6 Ferricytochrome b5 + 4 H2O (R12378, EC 1.14.18.11). Catalysed by plant 4alpha-monomethylsterol monooxygenase: 132164527.
18. 3beta-Hydroxyergosta-7,24(24(1))-dien-4alpha-carboxylate <=> Episterone. 3beta-Hydroxyergosta-7,24(24(1))-dien-4alpha-carboxylate + NAD+ <=> Episterone + NADH + CO2 + H+ (R12375, EC 1.1.1.418). Catalysed by plant 3beta-hydroxysteroid-4alpha-carboxylate 3-dehydrogenase: 132166931, 132181271.
19. Episterone <=> Episterol. Reaction R12400. No gene is listed for this step.
20. Episterol <=> 5-Dehydroepisterol. Episterol + 2 Ferrocytochrome b5 + Oxygen + 2 H+ <=> 5-Dehydroepisterol + 2 Ferricytochrome b5 + 2 H2O (R07491, EC 1.14.19.20). Catalysed by Delta7-sterol 5-desaturase: 132180416.
21. 5-Dehydroepisterol <=> 24-Methylenecholesterol (R07492, EC 1.3.1.21). Catalysed by 7-dehydrocholesterol reductase: DWF5.
22. 24-Methylenecholesterol <=> Campesterol. 24-Methylenecholesterol + NADPH + H+ <=> Campesterol + NADP+ (R07493, EC 1.3.1.-). Catalysed by Delta24-sterol reductase: DWF1.

Reaction sequence 4 (genes listed for only part of it)
1. (9Z,12Z,15Z)-Octadecatrienoic acid <=> 13(S)-HPOT. (9Z,12Z,15Z)-Octadecatrienoic acid + Oxygen <=> 13(S)-HPOT (R07869, EC 1.13.11.12). Catalysed by lipoxygenase: 132163184, 132163186, 132163731, 132163733, 132163736, 132164076, 132164485, 132171405, 132174459, LOX6 (132178881), 132186884.
2. 13(S)-HPOT <=> (9Z,15Z)-(13S)-12,13-Epoxyoctadeca-9,11,15-trienoic acid. 13(S)-HPOT <=> (9Z,15Z)-(13S)-12,13-Epoxyoctadeca-9,11,15-trienoic acid + H2O (R07863, EC 4.2.1.92). Catalysed by hydroperoxide dehydratase: 132162027, 132164170, 132167622, 132167667, 132184157, 132184717, 132185891, 132188175.
3. (9Z,15Z)-(13S)-12,13-Epoxyoctadeca-9,11,15-trienoic acid <=> (9S,13S,15Z)-12-Oxophyto-10,15-dienoate (R03402, EC 5.3.99.6). Catalysed by allene oxide cyclase: 132181129, 132181536, 132182579, 132182580.
4. (9S,13S,15Z)-12-Oxophyto-10,15-dienoate <=> (9S,13S,15Z)-12-Oxo-10,11-dihydrophyto-15-enoate. (9S,13S,15Z)-12-Oxo-10,11-dihydrophyto-15-enoate + NADP+ <=> (9S,13S,15Z)-12-Oxophyto-10,15-dienoate + NADPH + H+ (R03401, EC 1.3.1.42). Catalysed by 12-oxophytodienoic acid reductase: OPR3 (132166656), 132180753, 132180754, 132180755, 132182502, 132182591, 132182613, 132182617, 132182618, 132182803, 132182804, 132182828, 132190149.
5. (9S,13S,15Z)-12-Oxo-10,11-dihydrophyto-15-enoate <=> OPC8-CoA. ATP + (9S,13S,15Z)-12-Oxo-10,11-dihydrophyto-15-enoate + CoA <=> AMP + Diphosphate + OPC8-CoA (R07887, EC 6.2.1.-). Catalysed by OPC-8:0 CoA ligase 1: 132187713, 132187747, 132189066, 132189333, 132190047.
6. OPC8-CoA <=> trans-2-Enoyl-OPC8-CoA. OPC8-CoA + FAD <=> trans-2-Enoyl-OPC8-CoA + FADH2 (R07888, EC 1.3.3.6). Catalysed by acyl-CoA oxidase: ACX4, ACX2, ACX1, 132180970, 132182824.
7. trans-2-Enoyl-OPC8-CoA => 3-Oxo-OPC8-CoA. 3-Hydroxy-OPC8-CoA <=> trans-2-Enoyl-OPC8-CoA + H2O (R07889, EC 4.2.1.17). Catalysed by enoyl-CoA hydratase/3-hydroxyacyl-CoA dehydrogenase: AIM1, 132166952, 132167069, MFP2. Alternatively: 3-Hydroxy-OPC8-CoA + NAD+ <=> 3-Oxo-OPC8-CoA + NADH + H+ (R07890, EC 1.1.1.211, 1.1.1.35). Catalysed by enoyl-CoA hydratase/3-hydroxyacyl-CoA dehydrogenase: AIM1, 132166952, 132167069, MFP2.
8. 3-Oxo-OPC8-CoA <=> OPC6-CoA. OPC6-CoA + Acetyl-CoA <=> CoA + 3-Oxo-OPC8-CoA (R07891, EC 2.3.1.16). Catalysed by acetyl-CoA acyltransferase 1: 132166472, PKT4.
9. OPC6-CoA <=> trans-2-Enoyl-OPC6-CoA. OPC6-CoA + FAD <=> trans-2-Enoyl-OPC6-CoA + FADH2 (R07892, EC 1.3.3.6). Catalysed by acyl-CoA oxidase: ACX4, ACX2, ACX1, 132180970, 132182824.
10. trans-2-Enoyl-OPC6-CoA => 3-Oxo-OPC6-CoA. 3-Hydroxy-OPC6-CoA <=> trans-2-Enoyl-OPC6-CoA + H2O (R07893, EC 4.2.1.17). Catalysed by enoyl-CoA hydratase/3-hydroxyacyl-CoA dehydrogenase: AIM1, 132166952, 132167069, MFP2. Alternatively: 3-Hydroxy-OPC6-CoA + NAD+ <=> 3-Oxo-OPC6-CoA + NADH + H+ (R07894, EC 1.1.1.211, 1.1.1.35). Catalysed by enoyl-CoA hydratase/3-hydroxyacyl-CoA dehydrogenase: AIM1, 132166952, 132167069, MFP2.
11. 3-Oxo-OPC6-CoA <=> OPC4-CoA. OPC4-CoA + Acetyl-CoA <=> CoA + 3-Oxo-OPC6-CoA (R07895, EC 2.3.1.16). Catalysed by acetyl-CoA acyltransferase 1: 132166472, PKT4.
12. OPC4-CoA <=> trans-2-Enoyl-OPC4-CoA. OPC4-CoA + FAD <=> trans-2-Enoyl-OPC4-CoA + FADH2 (R07896, EC 1.3.3.6). Catalysed by acyl-CoA oxidase: ACX4, ACX2, ACX1, 132180970, 132182824.
13. trans-2-Enoyl-OPC4-CoA => 3-Oxo-OPC4-CoA. 3-Hydroxy-OPC4-CoA <=> trans-2-Enoyl-OPC4-CoA + H2O (R07897, EC 4.2.1.17). Catalysed by enoyl-CoA hydratase/3-hydroxyacyl-CoA dehydrogenase: AIM1, 132166952, 132167069, MFP2. Alternatively: 3-Hydroxy-OPC4-CoA + NAD+ <=> 3-Oxo-OPC4-CoA + NADH + H+ (R07898, EC 1.1.1.211, 1.1.1.35). Catalysed by enoyl-CoA hydratase/3-hydroxyacyl-CoA dehydrogenase: AIM1, 132166952, 132167069, MFP2.
14. 3-Oxo-OPC4-CoA <=> (+)-7-Isojasmonic acid CoA. (+)-7-Isojasmonic acid CoA + Acetyl-CoA <=> CoA + 3-Oxo-OPC4-CoA (R07899, EC 2.3.1.16). Catalysed by acetyl-CoA acyltransferase 1: 132166472, PKT4.
15. (+)-7-Isojasmonic acid CoA <=> (+)-7-Isojasmonic acid. Reaction R07902. No gene is listed for this step.

Reaction sequence 5
1. Dolichyl phosphate <=> N-Acetyl-D-glucosaminyldiphosphodolichol. UDP-N-acetyl-alpha-D-glucosamine + Dolichyl phosphate <=> UMP + N-Acetyl-D-glucosaminyldiphosphodolichol (R05969, EC 2.7.8.15). Catalysed by UDP-N-acetylglucosamine--dolichyl-phosphate N-acetylglucosaminephosphotransferase: 132169478, 132191815.
2. N-Acetyl-D-glucosaminyldiphosphodolichol <=> N,N'-Chitobiosyldiphosphodolichol. UDP-N-acetyl-D-glucosamine + N-Acetyl-D-glucosaminyldiphosphodolichol <=> UDP + N,N'-Chitobiosyldiphosphodolichol (R05970, EC 2.4.1.141). Catalysed by beta-1,4-N-acetylglucosaminyltransferase: 132164474, 132168407; beta-1,4-N-acetylglucosaminyltransferase: 132171132.
3. N,N'-Chitobiosyldiphosphodolichol <=> (GlcNAc)2 (Man)1 (PP-Dol)1. GDP-D-mannose + N,N'-Chitobiosyldiphosphodolichol <=> GDP + G00003 (R05972, EC 2.4.1.142). Catalysed by beta-1,4-mannosyltransferase: 132186873.
4. (GlcNAc)2 (Man)1 (PP-Dol)1 <=> (GlcNAc)2 (Man)2 (PP-Dol)1. GDP-D-mannose + G00003 <=> GDP + G00004 (R05973, EC 2.4.1.132). Catalysed by alpha-1,3/alpha-1,6-mannosyltransferase: 132175552.
5. (GlcNAc)2 (Man)2 (PP-Dol)1 <=> (GlcNAc)2 (Man)3 (PP-Dol)1. GDP-D-mannose + G00004 <=> GDP + G00005 (R06238, EC 2.4.1.257). Catalysed by alpha-1,3/alpha-1,6-mannosyltransferase: 132175552.
6. (GlcNAc)2 (Man)3 (PP-Dol)1 <=> (GlcNAc)2 (Man)4 (PP-Dol)1. G00005 + GDP-D-mannose <=> G10526 + GDP (R06127, EC 2.4.1.131). Catalysed by alpha-1,2-mannosyltransferase: LEW3 (132188397).
7. (GlcNAc)2 (Man)4 (PP-Dol)1 <=> (GlcNAc)2 (Man)5 (PP-Dol)1. G10526 + GDP-D-mannose <=> G00006 + GDP (R06128, EC 2.4.1.131). Catalysed by alpha-1,2-mannosyltransferase: LEW3.
8. (GlcNAc)2 (Man)5 (PP-Dol)1 <=> (GlcNAc)2 (Man)6 (PP-Dol)1. Dolichyl phosphate D-mannose + G00006 <=> Dolichyl phosphate + G10595 (R06258, EC 2.4.1.258). Catalysed by alpha-1,3-mannosyltransferase: ALG3 (132170750).
9. (GlcNAc)2 (Man)6 (PP-Dol)1 <=> (GlcNAc)2 (Man)7 (PP-Dol)1. Dolichyl phosphate D-mannose + G10595 <=> Dolichyl phosphate + G10596 (R06259, EC 2.4.1.259). Catalysed by alpha-1,2-mannosyltransferase: 132174893, EBS3 (132175816).
10. (GlcNAc)2 (Man)7 (PP-Dol)1 <=> (GlcNAc)2 (Man)8 (PP-Dol)1. Dolichyl phosphate D-mannose + G10596 <=> Dolichyl phosphate + G10597 (R06260, EC 2.4.1.260). Catalysed by alpha-1,6-mannosyltransferase: ALG12 (132179831).
11. (GlcNAc)2 (Man)8 (PP-Dol)1 <=> (GlcNAc)2 (Man)9 (PP-Dol)1. Dolichyl phosphate D-mannose + G10597 <=> Dolichyl phosphate + G00007 (R06261, EC 2.4.1.261). Catalysed by alpha-1,2-mannosyltransferase: 132174893, EBS3.
12. From the substrate of step 1: Dolichyl phosphate <=> Dolichyl beta-D-glucosyl phosphate. UDP-glucose + Dolichyl phosphate <=> UDP + Dolichyl beta-D-glucosyl phosphate (R01005, EC 2.4.1.117). Catalysed by dolichyl-phosphate beta-glucosyltransferase: 132188638.
13. Dolichyl beta-D-glucosyl phosphate + (GlcNAc)2 (Man)9 (PP-Dol)1 <=> (Glc)1 (GlcNAc)2 (Man)9 (PP-Dol)1. Dolichyl D-glucosyl phosphate + G00007 <=> Dolichyl phosphate + G10598 (R06262, EC 2.4.1.267). Catalysed by alpha-1,3-glucosyltransferase: 132167230.
14. (Glc)1 (GlcNAc)2 (Man)9 (PP-Dol)1 <=> (Glc)2 (GlcNAc)2 (Man)9 (PP-Dol)1. Dolichyl D-glucosyl phosphate + G10598 <=> Dolichyl phosphate + G10599 (R06263, EC 2.4.1.265). Catalysed by alpha-1,3-glucosyltransferase: 132166253.
15. (Glc)2 (GlcNAc)2 (Man)9 (PP-Dol)1 <=> (Glc)3 (GlcNAc)2 (Man)9 (PP-Dol)1. Dolichyl D-glucosyl phosphate + G10599 <=> Dolichyl phosphate + G00008 (R06264, EC 2.4.1.256). Catalysed by alpha-1,2-glucosyltransferase: ALG10 (132161785).

Reaction sequence 6
1. CO2 + D-Ribulose 1,5-bisphosphate <=> 3-Phospho-D-glycerate. D-Ribulose 1,5-bisphosphate + CO2 + H2O <=> 2 3-Phospho-D-glycerate (R00024, EC 4.1.1.39). Catalysed by ribulose-bisphosphate carboxylase large chain: rbcL (30215222); ribulose-bisphosphate carboxylase small chain: 132180985, 132185609, 132185724, 132189721.
2. 3-Phospho-D-glycerate <=> 3-Phospho-D-glyceroyl phosphate. ATP + 3-Phospho-D-glycerate <=> ADP + 3-Phospho-D-glyceroyl phosphate (R01512, EC 2.7.2.3). Catalysed by phosphoglycerate kinase: 132173909, 132174650, 132191776.
3. 3-Phospho-D-glyceroyl phosphate <=> D-Glyceraldehyde 3-phosphate. D-Glyceraldehyde 3-phosphate + Orthophosphate + NAD+ <=> 3-Phospho-D-glyceroyl phosphate + NADH + H+ (R01061, EC 1.2.1.12). Catalysed by glyceraldehyde 3-phosphate dehydrogenase (phosphorylating): 132173444, GAPCP-2 (132174911), 132177396. Alternatively: D-Glyceraldehyde 3-phosphate + Orthophosphate + NADP+ <=> 3-Phospho-D-glyceroyl phosphate + NADPH + H+ (R01063, EC 1.2.1.13). Catalysed by glyceraldehyde-3-phosphate dehydrogenase (NADP+) (phosphorylating): 132178499, 132178784, GAPB (132190442).
4. D-Glyceraldehyde 3-phosphate <=> Glycerone phosphate (R01015, EC 5.3.1.1). Catalysed by triosephosphate isomerase (TIM): 132164509, TIM (132167196), TPI (132187673).
5. D-Glyceraldehyde 3-phosphate + Glycerone phosphate <=> D-Fructose 1,6-bisphosphate. D-Fructose 1,6-bisphosphate <=> Glycerone phosphate + D-Glyceraldehyde 3-phosphate (R01068, EC 4.1.2.13). Catalysed by fructose-bisphosphate aldolase, class I: 132174707, 132177220, PDE345 (132183948), 132191716.
6. D-Fructose 1,6-bisphosphate <=> D-Fructose 6-phosphate. D-Fructose 1,6-bisphosphate + H2O <=> D-Fructose 6-phosphate + Orthophosphate (R00762, EC 3.1.3.11). Catalysed by fructose-1,6-bisphosphatase I: 132179040, FBP (132184716), HCEF1 (132191845).
7. D-Fructose 6-phosphate + D-Glyceraldehyde 3-phosphate <=> D-Erythrose 4-phosphate + D-Xylulose 5-phosphate (R01067, EC 2.2.1.1). Catalysed by transketolase: 132186601.

Name of this pathway: Metabolic pathways - Corylus avellana (European hazelnut)
KEGG pathway cave01100
Class: Pathway map
